2-Oxocarboxylic acid metabolism - Pseudomonas putida BIRD-1
KEGG pathway ppb01210
Organism: Pseudomonas putida BIRD-1 (Prokaryotes > Bacteria > other Gammaproteobacteria > Pseudomonas)
Derived from the reference map by orthology, which does not show that the pathway is active here.
Class: Pathway map

2-Oxocarboxylic acids, also called 2-oxo acids and alpha-keto acids, are the most elementary set of metabolites that includes pyruvate (2-oxopropanoate), 2-oxobutanoate, oxaloacetate (2-oxosuccinate) and 2-oxoglutarate. This diagram illustrates the architecture of chain extension and modification reaction modules for 2-oxocarboxylic acids. The chain extension module RM001 is a tricarboxylic pathway where acetyl-CoA derived carbon is used to extend the chain length by one. The chain modification modules RM002 (including RM032) and RM033, together with a reductive amination step (RC00006 or RC00036), generate basic and branched-chain amino acids, respectively. The modification module RM030 is used in the biosynthesis of glucosinolates, a class of plant secondary metabolites, for conversion to oxime followed by addition of thio-glucose moiety. Furthermore, the chain extension from 2-oxoadipate to 2-oxosuberate is followed by coenzyme B biosynthesis in methonogenic archaea.

Valine/isoleucine biosynthesis, pyruvate => valine / 2-oxobutanoate => isoleucine (module M00019, complete in this genome):
Step 1: Pyruvate => (S)-2-Acetolactate. (S)-2-Acetolactate + CO2 <=> 2 Pyruvate (R00226, EC 2.2.1.6). Catalysed by acetolactate synthase I/II/III large subunit: PPUBIRD1_1200, PPUBIRD1_1477, PPUBIRD1_2415, PPUBIRD1_4166, PPUBIRD1_4380; acetolactate synthase I/III small subunit: ilvH (PPUBIRD1_4379).
Step 2: (S)-2-Acetolactate <=> 3-Hydroxy-3-methyl-2-oxobutanoic acid (R05071, EC 1.1.1.86). Catalysed by ketol-acid reductoisomerase: ilvC (PPUBIRD1_4378).
Step 3: 3-Hydroxy-3-methyl-2-oxobutanoic acid => (R)-2,3-Dihydroxy-3-methylbutanoate. (R)-2,3-Dihydroxy-3-methylbutanoate + NADP+ <=> 3-Hydroxy-3-methyl-2-oxobutanoic acid + NADPH + H+ (R04440, EC 1.1.1.86). Catalysed by ketol-acid reductoisomerase: ilvC.
Alternative to steps 2-3: (S)-2-Acetolactate => (R)-2,3-Dihydroxy-3-methylbutanoate. (R)-2,3-Dihydroxy-3-methylbutanoate + NADP+ <=> (S)-2-Acetolactate + NADPH + H+ (R04439, EC 1.1.1.86). Catalysed by ketol-acid reductoisomerase: ilvC.
Step 4: (R)-2,3-Dihydroxy-3-methylbutanoate => 3-Methyl-2-oxobutanoic acid. (R)-2,3-Dihydroxy-3-methylbutanoate <=> 3-Methyl-2-oxobutanoic acid + H2O (R04441, EC 4.2.1.9). Catalysed by dihydroxy-acid dehydratase: ilvD (PPUBIRD1_4918).
Step 5: 3-Methyl-2-oxobutanoic acid <=> L-Valine. L-Valine + 2-Oxoglutarate <=> 3-Methyl-2-oxobutanoic acid + L-Glutamate (R01214, EC 2.6.1.42). Catalysed by branched-chain amino acid aminotransferase: PPUBIRD1_2284.
Step 6: New starting compound: 2-Oxobutanoate => (S)-2-Aceto-2-hydroxybutanoate. Pyruvate + 2-Oxobutanoate <=> (S)-2-Aceto-2-hydroxybutanoate + CO2 (R08648, EC 2.2.1.6). Catalysed by acetolactate synthase I/II/III large subunit: PPUBIRD1_1200, PPUBIRD1_1477, PPUBIRD1_2415, PPUBIRD1_4166, PPUBIRD1_4380; acetolactate synthase I/III small subunit: ilvH.
Step 7: (S)-2-Aceto-2-hydroxybutanoate <=> (R)-3-Hydroxy-3-methyl-2-oxopentanoate (R05069, EC 1.1.1.86). Catalysed by ketol-acid reductoisomerase: ilvC.
Step 8: (R)-3-Hydroxy-3-methyl-2-oxopentanoate => (R)-2,3-Dihydroxy-3-methylpentanoate. (R)-2,3-Dihydroxy-3-methylpentanoate + NADP+ <=> (R)-3-Hydroxy-3-methyl-2-oxopentanoate + NADPH + H+ (R05068, EC 1.1.1.86). Catalysed by ketol-acid reductoisomerase: ilvC.
Step 9: (R)-2,3-Dihydroxy-3-methylpentanoate => (S)-3-Methyl-2-oxopentanoic acid. (R)-2,3-Dihydroxy-3-methylpentanoate <=> (S)-3-Methyl-2-oxopentanoic acid + H2O (R05070, EC 4.2.1.9). Catalysed by dihydroxy-acid dehydratase: ilvD.
Step 10: (S)-3-Methyl-2-oxopentanoic acid <=> L-Isoleucine. L-Isoleucine + 2-Oxoglutarate <=> (S)-3-Methyl-2-oxopentanoic acid + L-Glutamate (R02199, EC 2.6.1.42). Catalysed by branched-chain amino acid aminotransferase: PPUBIRD1_2284.

Citrate cycle, first carbon oxidation, oxaloacetate => 2-oxoglutarate (module M00010, complete in this genome):
Step 1: Oxaloacetate + Acetyl-CoA => Citrate. Citrate + CoA <=> Acetyl-CoA + H2O + Oxaloacetate (R00351, EC 2.3.3.1, 2.3.3.5). Catalysed by citrate synthase: gltA (PPUBIRD1_1658); 2-methylcitrate synthase: PPUBIRD1_3351.
Step 2: Citrate => Isocitrate. Citrate <=> cis-Aconitate + H2O (R01325, EC 4.2.1.3). Catalysed by aconitate hydratase: acnA (PPUBIRD1_3539); aconitate hydratase 2 / 2-methylisocitrate dehydratase: PPUBIRD1_3347. Then: Isocitrate <=> cis-Aconitate + H2O (R01900, EC 4.2.1.3). Catalysed by aconitate hydratase: acnA; aconitate hydratase 2 / 2-methylisocitrate dehydratase: PPUBIRD1_3347. Alternatively: Citrate <=> Isocitrate (R01324, EC 4.2.1.3). Catalysed by aconitate hydratase: acnA; aconitate hydratase 2 / 2-methylisocitrate dehydratase: PPUBIRD1_3347.
Step 3: Isocitrate => 2-Oxoglutarate. Isocitrate + NADP+ <=> Oxalosuccinate + NADPH + H+ (R01899, EC 1.1.1.42). Catalysed by isocitrate dehydrogenase: PPUBIRD1_1802, PPUBIRD1_1803. Then: Oxalosuccinate <=> 2-Oxoglutarate + CO2 (R00268, EC 1.1.1.42). Catalysed by isocitrate dehydrogenase: PPUBIRD1_1802, PPUBIRD1_1803. Alternatively: Isocitrate + NADP+ <=> 2-Oxoglutarate + CO2 + NADPH + H+ (R00267, EC 1.1.1.42). Catalysed by isocitrate dehydrogenase: PPUBIRD1_1802, PPUBIRD1_1803.

Ornithine biosynthesis, glutamate => ornithine (module M00028, complete in this genome):
Step 1: L-Glutamate => N-Acetyl-L-glutamate. Acetyl-CoA + L-Glutamate <=> CoA + N-Acetyl-L-glutamate (R00259, EC 2.3.1.1). Catalysed by glutamate N-acetyltransferase / amino-acid N-acetyltransferase: argJ (PPUBIRD1_4216); amino-acid N-acetyltransferase: argA (PPUBIRD1_4980).
Step 2: N-Acetyl-L-glutamate => N-Acetyl-L-glutamate 5-phosphate. ATP + N-Acetyl-L-glutamate <=> ADP + N-Acetyl-L-glutamate 5-phosphate (R02649, EC 2.7.2.8). Catalysed by acetylglutamate kinase: argB (PPUBIRD1_5083).
Step 3: N-Acetyl-L-glutamate 5-phosphate => N-Acetyl-L-glutamate 5-semialdehyde. N-Acetyl-L-glutamate 5-semialdehyde + Orthophosphate + NADP+ <=> N-Acetyl-L-glutamate 5-phosphate + NADPH + H+ (R03443, EC 1.2.1.38). Catalysed by N-acetyl-gamma-glutamyl-phosphate reductase: argC (PPUBIRD1_0469), PPUBIRD1_2156.
Step 4: N-Acetyl-L-glutamate 5-semialdehyde => N-Acetylornithine. N-Acetylornithine + 2-Oxoglutarate <=> N-Acetyl-L-glutamate 5-semialdehyde + L-Glutamate (R02283, EC 2.6.1.11). Catalysed by acetylornithine/N-succinyldiaminopimelate aminotransferase: PPUBIRD1_0409.
Step 5: N-Acetylornithine => L-Ornithine. N-Acetylornithine + H2O <=> Acetate + L-Ornithine (R00669, EC 3.5.1.16). Catalysed by acetylornithine deacetylase: PPUBIRD1_2223, PPUBIRD1_4981. Alternatively: N-Acetylornithine + L-Glutamate <=> L-Ornithine + N-Acetyl-L-glutamate (R02282, EC 2.3.1.35). Catalysed by glutamate N-acetyltransferase / amino-acid N-acetyltransferase: argJ.

Leucine biosynthesis, 2-oxoisovalerate => 2-oxoisocaproate (module M00432, complete in this genome):
Step 1: 3-Methyl-2-oxobutanoic acid + Acetyl-CoA => alpha-Isopropylmalate. alpha-Isopropylmalate + CoA <=> Acetyl-CoA + 3-Methyl-2-oxobutanoic acid + H2O (R01213, EC 2.3.3.13). Catalysed by 2-isopropylmalate synthase: leuA (PPUBIRD1_1075).
Step 2: alpha-Isopropylmalate => (2R,3S)-3-Isopropylmalate. alpha-Isopropylmalate <=> 2-Isopropylmaleate + H2O (R03968, EC 4.2.1.33). Catalysed by 3-isopropylmalate/(R)-2-methylmalate dehydratase large subunit: leuC (PPUBIRD1_3683); 3-isopropylmalate/(R)-2-methylmalate dehydratase small subunit: leuD (PPUBIRD1_3682). Then: (2R,3S)-3-Isopropylmalate <=> 2-Isopropylmaleate + H2O (R04001, EC 4.2.1.33). Catalysed by 3-isopropylmalate/(R)-2-methylmalate dehydratase large subunit: leuC; 3-isopropylmalate/(R)-2-methylmalate dehydratase small subunit: leuD.
Step 3: (2R,3S)-3-Isopropylmalate => 4-Methyl-2-oxopentanoate. (2R,3S)-3-Isopropylmalate + NAD+ <=> (2S)-2-Isopropyl-3-oxosuccinate + NADH + H+ (R04426, EC 1.1.1.85). Catalysed by 3-isopropylmalate dehydrogenase: leuB (PPUBIRD1_3680). Then: 4-Methyl-2-oxopentanoate + CO2 <=> (2S)-2-Isopropyl-3-oxosuccinate (R01652). Non-enzymatic.

Ectoine biosynthesis, aspartate => ectoine (module M00033, partly present):
Step 1: L-Aspartate => 4-Phospho-L-aspartate. ATP + L-Aspartate <=> ADP + 4-Phospho-L-aspartate (R00480, EC 2.7.2.4). Catalysed by aspartate kinase: PPUBIRD1_1430.
Step 2: 4-Phospho-L-aspartate => L-Aspartate 4-semialdehyde. L-Aspartate 4-semialdehyde + Orthophosphate + NADP+ <=> 4-Phospho-L-aspartate + NADPH + H+ (R02291, EC 1.2.1.11). Catalysed by aspartate-semialdehyde dehydrogenase: asd (PPUBIRD1_3679).
Step 3: L-Aspartate 4-semialdehyde => L-2,4-Diaminobutanoate. L-Glutamate + L-Aspartate 4-semialdehyde <=> 2-Oxoglutarate + L-2,4-Diaminobutanoate (R06977, EC 2.6.1.76). Catalysed by diaminobutyrate-2-oxoglutarate transaminase: PPUBIRD1_1626.
Step 4: L-2,4-Diaminobutanoate => N(gamma)-Acetyldiaminobutyrate. Reaction R06978. No gene is listed for this step.
Step 5: N(gamma)-Acetyldiaminobutyrate => Ectoine. Reaction R06979. No gene is listed for this step.

Isoleucine biosynthesis, pyruvate => 2-oxobutanoate (module M00535, partly present):
Step 1: Pyruvate => (R)-2-Methylmalate. Reaction R07399. No gene is listed for this step.
Step 2: (R)-2-Methylmalate => 2-Methylmaleate. (R)-2-Methylmalate <=> 2-Methylmaleate + H2O (R03896, EC 4.2.1.35). Catalysed by 3-isopropylmalate/(R)-2-methylmalate dehydratase large subunit: leuC; 3-isopropylmalate/(R)-2-methylmalate dehydratase small subunit: leuD.
Step 3: 2-Methylmaleate => D-erythro-3-Methylmalate. 2-Methylmaleate + H2O <=> D-erythro-3-Methylmalate (R03898, EC 4.2.1.35). Catalysed by 3-isopropylmalate/(R)-2-methylmalate dehydratase large subunit: leuC; 3-isopropylmalate/(R)-2-methylmalate dehydratase small subunit: leuD.
Step 4: D-erythro-3-Methylmalate => 2-Oxobutanoate. 2-Oxobutanoate + CO2 + NADH + H+ <=> D-erythro-3-Methylmalate + NAD+ (R00994, EC 1.1.1.85). Catalysed by 3-isopropylmalate dehydrogenase: leuB.

Further reactions:
2-Oxoglutarate <=> L-Glutamate. L-Alanine + 2-Oxoglutarate <=> Pyruvate + L-Glutamate (R00258, EC 2.6.1.2). Catalysed by alanine-synthesizing transaminase: PPUBIRD1_3743.
2-Oxoglutarate => Succinyl-CoA. 2-Oxoglutarate + CoA + NAD+ <=> Succinyl-CoA + CO2 + NADH + H+ (R08549, EC 1.2.1.105). Catalysed by 2-oxoglutarate dehydrogenase E1 component: sucA (PPUBIRD1_1663); dihydrolipoyl dehydrogenase: lpd3 (PPUBIRD1_0036), lpdV (PPUBIRD1_1438), lpdG (PPUBIRD1_1665); 2-oxoglutarate dehydrogenase E2 component (dihydrolipoamide succinyltransferase): PPUBIRD1_1664.
2-Oxoadipate => Glutaryl-CoA. 2-Oxoadipate + CoA + NAD+ <=> Glutaryl-CoA + CO2 + NADH + H+ (R01933, EC 1.2.1.-). Catalysed by dihydrolipoyl dehydrogenase: lpd3, lpdV, lpdG; 2-oxoglutarate dehydrogenase E2 component (dihydrolipoamide succinyltransferase): PPUBIRD1_1664.
Pyruvate => Acetyl-CoA. Pyruvate + CoA + NAD+ <=> Acetyl-CoA + CO2 + NADH + H+ (R00209, EC 1.2.1.104). Catalysed by pyruvate dehydrogenase E1 component: aceE (PPUBIRD1_0372); dihydrolipoyl dehydrogenase: lpd3, lpdV, lpdG; pyruvate dehydrogenase E2 component (dihydrolipoyllysine-residue acetyltransferase): aceF (PPUBIRD1_0371), acoC (PPUBIRD1_0603).
3-Methyl-2-oxobutanoic acid => 2-Methylpropanoyl-CoA. 3-Methyl-2-oxobutanoic acid + CoA + NAD+ <=> 2-Methylpropanoyl-CoA + CO2 + NADH + H+ (R01210, EC 1.2.1.25). Catalysed by 2-oxoisovalerate dehydrogenase E1 component subunit alpha: PPUBIRD1_1441; 2-oxoisovalerate dehydrogenase E1 component subunit beta: PPUBIRD1_1440; dihydrolipoyl dehydrogenase: lpd3, lpdV, lpdG; 2-oxoisovalerate dehydrogenase E2 component (dihydrolipoyl transacylase): bkdB (PPUBIRD1_1439).
2-Oxobutanoate <=> (S)-2-Aminobutanoate. (S)-2-Aminobutanoate + 2-Oxoglutarate <=> 2-Oxobutanoate + L-Glutamate (R10991, EC 2.6.1.42). Catalysed by branched-chain amino acid aminotransferase: PPUBIRD1_2284.
(S)-3-Methyl-2-oxopentanoic acid => (S)-2-Methylbutanoyl-CoA. (S)-3-Methyl-2-oxopentanoic acid + CoA + NAD+ <=> (S)-2-Methylbutanoyl-CoA + CO2 + NADH + H+ (R03171, EC 1.2.1.25). Catalysed by 2-oxoisovalerate dehydrogenase E1 component subunit alpha: PPUBIRD1_1441; 2-oxoisovalerate dehydrogenase E1 component subunit beta: PPUBIRD1_1440; dihydrolipoyl dehydrogenase: lpd3, lpdV, lpdG; 2-oxoisovalerate dehydrogenase E2 component (dihydrolipoyl transacylase): bkdB.
alpha-Isopropylmalate => (2R,3S)-3-Isopropylmalate. (2R,3S)-3-Isopropylmalate <=> alpha-Isopropylmalate (R10170, EC 4.2.1.33). Catalysed by 3-isopropylmalate/(R)-2-methylmalate dehydratase large subunit: leuC; 3-isopropylmalate/(R)-2-methylmalate dehydratase small subunit: leuD.
(2R,3S)-3-Isopropylmalate => 4-Methyl-2-oxopentanoate. (2R,3S)-3-Isopropylmalate + NAD+ <=> 4-Methyl-2-oxopentanoate + CO2 + NADH + H+ (R10052, EC 1.1.1.85). Catalysed by 3-isopropylmalate dehydrogenase: leuB.
4-Methyl-2-oxopentanoate <=> L-Leucine. L-Leucine + 2-Oxoglutarate <=> 4-Methyl-2-oxopentanoate + L-Glutamate (R01090, EC 2.6.1.42). Catalysed by branched-chain amino acid aminotransferase: PPUBIRD1_2284.
4-Methyl-2-oxopentanoate => 3-Methylbutanoyl-CoA. 4-Methyl-2-oxopentanoate + CoA + NAD+ <=> 3-Methylbutanoyl-CoA + CO2 + NADH + H+ (R01651, EC 1.2.1.25). Catalysed by 2-oxoisovalerate dehydrogenase E1 component subunit alpha: PPUBIRD1_1441; 2-oxoisovalerate dehydrogenase E1 component subunit beta: PPUBIRD1_1440; dihydrolipoyl dehydrogenase: lpd3, lpdV, lpdG; 2-oxoisovalerate dehydrogenase E2 component (dihydrolipoyl transacylase): bkdB.
2-(2'-Methylthio)ethylmalic acid <=> 3-(2'-Methylthio)ethylmalic acid (R08620, EC 4.2.1.170). Catalysed by 3-isopropylmalate/(R)-2-methylmalate dehydratase large subunit: leuC.
Links 2-Oxo-5-methylthiopentanoic acid and Homomethionine. 2-Oxo-5-methylthiopentanoic acid + L-Amino acid <=> Homomethionine + 2-Oxo acid (R08622, EC 2.6.1.-). Catalysed by branched-chain amino acid aminotransferase: PPUBIRD1_2284.
2-(3'-Methylthio)propylmalic acid <=> 3-(3'-Methylthio)propylmalic acid (R08624, EC 4.2.1.170). Catalysed by 3-isopropylmalate/(R)-2-methylmalate dehydratase large subunit: leuC.
Links 2-Oxo-6-methylthiohexanoic acid and Dihomomethionine. 2-Oxo-6-methylthiohexanoic acid + L-Amino acid <=> Dihomomethionine + 2-Oxo acid (R08626, EC 2.6.1.-). Catalysed by branched-chain amino acid aminotransferase: PPUBIRD1_2284.
2-(4'-Methylthio)butylmalic acid <=> 3-(4'-Methylthio)butylmalic acid (R08628, EC 4.2.1.170). Catalysed by 3-isopropylmalate/(R)-2-methylmalate dehydratase large subunit: leuC.
2-(5'-Methylthio)pentylmalic acid <=> 3-(5'-Methylthio)pentylmalic acid (R08634, EC 4.2.1.170). Catalysed by 3-isopropylmalate/(R)-2-methylmalate dehydratase large subunit: leuC.
2-(6'-Methylthio)hexylmalic acid <=> 3-(6'-Methylthio)hexylmalic acid (R08641, EC 4.2.1.170). Catalysed by 3-isopropylmalate/(R)-2-methylmalate dehydratase large subunit: leuC.
2-(7'-Methylthio)heptylmalic acid <=> 3-(7'-Methylthio)heptylmalic acid (R08645, EC 4.2.1.170). Catalysed by 3-isopropylmalate/(R)-2-methylmalate dehydratase large subunit: leuC.

Modules complete in this genome:
Valine/isoleucine biosynthesis, pyruvate => valine / 2-oxobutanoate => isoleucine (M00019)
Ornithine biosynthesis, glutamate => ornithine (M00028)
Citrate cycle, first carbon oxidation, oxaloacetate => 2-oxoglutarate (M00010)
Citrate cycle, second carbon oxidation, 2-oxoglutarate => oxaloacetate (M00011)
Leucine biosynthesis, 2-oxoisovalerate => 2-oxoisocaproate (M00432)
Pyruvate oxidation, pyruvate => acetyl-CoA (M00307)
